One subsystem of Gut microbiome atlas model msp_1631, a genome-scale metabolic model of Oxalobacter formigenes 2 (metagenomic species pangenome msp_1631): 4 reactions.
The model file names no subsystems; reactions are grouped by the subsystem or pathway that their identifiers have in BiGG, VMH, KEGG or MetaCyc, so a group may be only a fragment of its pathway.

reaction | equation | compartment | EC | gene rule | PMID
(S)-Methylmalonate semialdehyde:NAD+ oxidoreductase | H2O + NAD + 3-Oxo-2-methylpropanoate -> NADH + 2 H+ + Methylmalonate | cytosol | 1.2.1.3 | - | -
3-Hydroxyisopentyl-CoA hydro-lyase | 3-Hydroxyisovaleryl-CoA -> H2O + Dimethylacryloyl-CoA | cytosol | 4.2.1.17 | - | -
(2S,3S)-3-Hydroxy-2-methylbutanoyl-CoA hydro-liase | 2-methyl-3-hydroxy-butyryl-CoA <-> H2O + Tiglyl-CoA | cytosol | 4.2.1.17 | - | -
(S)-3-Hydroxyisobutyryl-CoA hydro-lyase | H2O + Methacrylyl-CoA <-> (S)-3-Hydroxyisobutyryl-CoA | cytosol | 4.2.1.17 | - | -

Subsystem: Valine, leucine and isoleucine degradation